Cardiolipin Biosynthesis CL(8:0/a-17:0/i-17:0/i-18:0) (SMP0418533)

Organism: Mus musculus
Category: Metabolite Pathway / Metabolic

Summary
Cardiolipin (CL) is an important component of the inner mitochondrial membrane where it constitutes about 20% of the total lipid composition. It is essential for the optimal function of numerous enzymes that are involved in mitochondrial energy metabolism (Wikipedia). Cardiolipin biosynthesis occurs mainly in the mitochondria, but there also exists an alternative synthesis route for CDP-diacylglycerol that takes place in the endoplasmic reticulum. This second route may supplement this pathway. All membrane-localized enzymes are coloured dark green in the image. First, dihydroxyacetone phosphate (or glycerone phosphate) from glycolysis is used by the cytosolic enzyme glycerol-3-phosphate dehydrogenase [NAD(+)] to synthesize sn-glycerol 3-phosphate. Second, the mitochondrial outer membrane enzyme glycerol-3-phosphate acyltransferase esterifies an acyl-group to the sn-1 position of sn-glycerol 3-phosphate to form 1-acyl-sn-glycerol 3-phosphate (lysophosphatidic acid or LPA). Third, the enzyme 1-acyl-sn-glycerol-3-phosphate acyltransferase converts LPA into phosphatidic acid (PA or 1,2-diacyl-sn-glycerol 3-phosphate) by esterifying an acyl-group to the sn-2 position of the glycerol backbone. PA is then transferred to the inner mitochondrial membrane to continue cardiolipin synthesis. Fourth, magnesium-dependent phosphatidate cytidylyltransferase catalyzes the conversion of PA into CDP-diacylglycerol. Fifth, CDP-diacylglycerol--glycerol-3-phosphate 3-phosphatidyltransferase synthesizes phosphatidylglycerophosphate (PGP). Sixth, phosphatidylglycerophosphatase and protein-tyrosine phosphatase dephosphorylates PGP to form phosphatidylglycerol (PG). Last, cardiolipin synthase catalyzes the synthesis of cardiolipin by transferring a phosphatidyl group from a second CDP-diacylglycerol to PG. It requires a divalent metal cation cofactor.

Proteins
Glycerol-3-phosphate dehydrogenase [NAD(+)], cytoplasmic (Gpd1, P13707); Glycerol-3-phosphate dehydrogenase [NAD(+)], cytoplasmic (Gpd1, Q5DTS5); 1-Acyl-sn-glycerol-3-phosphate acyltransferase epsilon (Agpat5, Q9D1E8); 1-acyl-sn-glycerol-3-phosphate acyltransferase epsilon (Agpat5, Q8CGN6); Phosphatidate cytidylyltransferase 2 (Cds2, Q99L43); Phosphatidate cytidylyltransferase 2 (Cds2, Q6NSU1); CDP-diacylglycerol--glycerol-3-phosphate 3-phosphatidyltransferase, mitochondrial (Pgs1, Q8BHF7); CDP-diacylglycerol--glycerol-3-phosphate 3-phosphatidyltransferase, mitochondrial (Pgs1, Q8R4R7); Phosphatidylglycerophosphatase and protein-tyrosine phosphatase 1 (Ptpmt1, Q66GT5); Phosphatidylglycerophosphatase and protein-tyrosine phosphatase 1 (Ptpmt1, Q9D622); Glycerol-3-phosphate acyltransferase; Cardiolipin synthase

Genes in the diagram
Gpam, Crls1

Metabolites
Anteisoheptadecanoyl-CoA; CDP-DG(i-17:0/i-18:0); Coenzyme A; Cytidine monophosphate; Cytidine triphosphate; Dihydroxyacetone phosphate; Glycerol 3-phosphate; Hydrogen Ion; LysoPA(8:0/0:0); NAD; NADH; Octanoyl-CoA; PA(8:0/a-17:0); PG(16:0/16:0); Phosphate; Pyrophosphate; Water

Reactions among these elements
1. Dihydroxyacetone phosphate + NADH => Glycerol 3-phosphate + NAD; enzyme: Glycerol-3-phosphate dehydrogenase [NAD(+)], cytoplasmic (Gpd1)
2. Octanoyl-CoA + Glycerol 3-phosphate => Coenzyme A + LysoPA(8:0/0:0); enzyme: Glycerol-3-phosphate acyltransferase (Gpam)
3. LysoPA(8:0/0:0) + Anteisoheptadecanoyl-CoA => Coenzyme A + PA(8:0/a-17:0); enzyme: 1-Acyl-sn-glycerol-3-phosphate acyltransferase epsilon

References
PMID 3027100, PMID 3755721, PMID 3015943, PMID 1721057, PMID 16682971, PMID 16141072